AGORA2 Acinetobacter baumannii 53264, a genome-scale metabolic model of Acinetobacter baumannii 53264: subsystems with one or two reactions

Polycyclic aromatic hydrocarbon degradation
1. Salicylate hydroxylase (EC 1.14.13.1) (1H2NPTH)
   1-Hydroxy-2-naphthoate + 2 proton + Nicotinamide adenine dinucleotide - reduced + O2 → 1,2-Naphthalenediol + Carbon dioxide + Water + Nicotinamide adenine dinucleotide  (cytosol)
   Genes: B495_RS0117890
2. salicylate,NADH:oxygen oxidoreductase (1-hydroxylating, decarboxylating) (SALCACD), EC 1.14.13.1
   proton + Nicotinamide adenine dinucleotide - reduced + O2 + Salicylic acid, o-Hydroxybenzoic acid → Catechol + Carbon dioxide + Water + Nicotinamide adenine dinucleotide  (cytosol)
   Genes: B495_RS0117890

Carbon fixation pathways in prokaryotes
1. 3-Hydroxypropionyl-CoA hydro-lyase (3HPCOAHL)
   3-hydroxypropanoyl-CoA(4-) ⇌ Water + acryloyl-CoA(4-)  (cytosol)
   Genes: B495_RS0107125 or B495_RS0101810 or B495_RS0103135 or B495_RS0104800 or B495_RS0100720 or B495_RS0114155

Aminobenzoate degradation
1. 4-Nitrophenyl phosphate phosphohydrolase (4NTPPH2), EC 3.1.3.1, 3.1.3.2, 3.1.3.41
   4-nitrophenyl phosphate(2-) + Water → proton + hydrogenphosphate + 4-Hydroxynitrobenzene, p-Nitrophenol  (cytosol)
   Genes: B495_RS0102610

Phosphonate and phosphinate metabolism
1. 2 aminoethylphosphonate pyruvate transaminase (AEPPT), EC 2.6.1.37
   (2-Aminoethyl)phosphonate + Pyruvate → L-alanine + Phosphonoacetaldehyde  (cytosol)
   Genes: B495_RS0107090

Ascorbate and aldarate metabolism
1. L-Arabinonate hydro-lyase (ARABTH), EC 4.2.1.25
   L-Arabinonate ⇌ 2-Dehydro-3-deoxy-L-pentonate + Water  (cytosol)
   Genes: B495_RS0109980

Nucleotide sugar metabolism
1. Glucose-1-Phosphate Thymidylyltransferase (G1PTT), EC 2.7.7.24
   dTTP + D-Glucose 1-phosphate + proton → dTDP-glucose(2-) + Diphosphate  (cytosol)
2. DTDPglucose 4, 6-Dehydratase (TDPGDH), EC 4.2.1.46
   dTDP-glucose(2-) → dTDP-4-dehydro-6-deoxy-alpha-D-glucose(2-) + Water  (cytosol)

Galactose metabolism
1. UTP-Glucose-1-Phosphate Uridylyltransferase (GALU), EC 2.7.7.9
   D-Glucose 1-phosphate + proton + UTP ⇌ Diphosphate + UDPglucose  (cytosol)
   Genes: B495_RS0100525
2. UDPglucose 4-Epimerase (UDPG4E), EC 5.1.3.2
   UDPglucose ⇌ UDP-D-galactose(2-)  (cytosol)
   Genes: B495_RS0100540 or B495_RS0110775

tRNA Charging
1. glutamyl-tRNA reductase (GLUTRR), EC 1.2.1.70
   L-Glutamyl-tRNA(Glu) + proton + Nicotinamide adenine dinucleotide phosphate - reduced → L-Glutamate 1-semialdehyde + Nicotinamide adenine dinucleotide phosphate + tRNA (Glu)  (cytosol)
   Genes: B495_RS0104270
2. Glutamyl-tRNA synthetase (GLUTRS), EC 6.1.1.17
   ATP + L-glutamate + tRNA (Glu) → AMP + L-Glutamyl-tRNA(Glu) + Diphosphate  (cytosol)
   Genes: B495_RS0117110

Miscellaneous
1. Carboxylic Acid Dissociation (H2CO3D), EC 4.2.1.1
   Carbon dioxide + Water ⇌ proton + Bicarbonate  (cytosol)
   Genes: B495_RS0117235 or B495_RS0105015

Biosynthesis of siderophore group nonribosomal peptides
1. isochorismatase (ICHORT), EC 3.3.2.1
   Water + Isochorismate → 2,3-Dihydro-2,3-dihydroxybenzoate + Pyruvate  (cytosol)
   Genes: B495_RS0117650

Transport, extracellular
1. Indole-3-pyruvate decarboxylase (INDPYRD), EC 4.1.1.43, 4.1.1.74
   proton + Indolepyruvate ⇌ Carbon dioxide + indol-3-ylacetaldehyde  (cytosol)
   Genes: B495_RS0113680

Aminophosphonate metabolism
1. phosphonoacetaldehyde hydrolase (PACTH), EC 3.11.1.1
   Water + Phosphonoacetaldehyde → Acetaldehyde + hydrogenphosphate  (cytosol)
   Genes: B495_RS0107095

Oxidative phosphorylation
1. Inorganic Diphosphatase (PPA), EC 3.6.1.1
   Water + Diphosphate → proton + 2 hydrogenphosphate  (cytosol)
   Genes: B495_RS0101165

Starch and sucrose metabolism
1. alpha,alpha-trehalose-phosphate synthase (UDP-forming) (TRE6PS), EC 2.4.1.15
   D-Glucose 6-phosphate + UDPglucose → proton + alpha,alpha-Trehalose 6-phosphate + UDP  (cytosol)
   Genes: B495_RS0104110
2. trehalose-phosphatase (TRE6PP), EC 3.1.3.12
   Water + alpha,alpha-Trehalose 6-phosphate → hydrogenphosphate + Trehalose  (cytosol)
   Genes: B495_RS0104115